One subsystem of EMBL GEMs Rhodococcus fascians D188, a genome-scale metabolic model of Rhodococcus fascians D188: 96 reactions and 67 genes.
The model file names no subsystems; reactions are grouped by the subsystem or pathway that their identifiers have in BiGG, VMH, KEGG or MetaCyc, so a group may be only a fragment of its pathway.

reaction | equation | compartment | EC | gene rule | PMID
Adenylate kinase | AMP + ATP <-> 2 ADP | cytosol | 2.7.4.3 | J2S65_RS13810 [WP_027496328_1] | -
Adentylate kinase (GTP) | AMP + GTP <-> ADP + GDP | cytosol | 2.7.4.4 | J2S65_RS13810 [WP_027496328_1] | -
Adenylate cyclase | ATP -> CAMP + Diphosphate | cytosol | 4.6.1.1 | J2S65_RS06455 [WP_027495245_1] or garA [WP_027497168_1] or J2S65_RS00535 [WP_027498481_1] or WP_032382864.1 | -
3',5'-cyclic-nucleotide phosphodiesterase | CAMP + H2O -> AMP + H+ | cytosol | 3.1.4.53 | WP_032382510.1 or WP_052054950.1 | -
ADPribose diphosphatase | ADPribose + H2O -> AMP + 2 H+ + Alpha-D-Ribose 5-phosphate | cytosol | 3.6.1.13 | WP_027496656.1 or J2S65_RS21765 [WP_027497703_1] or WP_032366114.1 or J2S65_RS04985 [WP_032373580_1] or WP_032382936.1 | -
Ap4A synthetase | 2 ATP + H+ -> P1,P4-Bis(5'-adenosyl) tetraphosphate + Diphosphate | cytosol | 2.7.7 | WP_032373866.1 | -
Ap4A hydrolase | P1,P4-Bis(5'-adenosyl) tetraphosphate + H2O -> 2 ADP + 2 H+ | cytosol | 3.6.1.41 | J2S65_RS17090 [WP_032365076_1] or WP_032381325.1 | -
ATP amine hydrolysis (spontaneous) | ATP + H+ + H2O -> ITP + Ammonium | cytosol | 3.5.4.18 | none (spontaneous) | -
Adentylate kinase (ITP) | AMP + ITP <-> ADP + IDP | cytosol | - | J2S65_RS13810 [WP_027496328_1] | -
Nucleoside-triphosphatase (ITP) | H2O + ITP -> H+ + IDP + Phosphate | cytosol | 3.6.1.5 | WP_032366550.1 | -
Nucleoside triphosphate pyrophosphorylase (itp) | H2O + ITP -> H+ + IMP + Diphosphate | cytosol | 3.6.1.8 | WP_032370160.1 | -
5'-nucleotidase (IMP) | H2O + IMP -> Inosine + Phosphate | cytosol | 3.1.3.5 | WP_032384026.1 | -
Inosine hydrolase | H2O + Inosine -> Hypoxanthine + D-Ribose | cytosol | 3.2.2.8 | WP_080730199.1 | -
Hypoxanthine dehydrogenase | H2O + Hypoxanthine + NAD+ -> H+ + NADH + Xanthine | cytosol | 1.17.1.4 | WP_032383260.1 | -
Purine-nucleoside phosphorylase (Xanthosine) | Phosphate + Xanthosine <-> Alpha-D-Ribose 1-phosphate + Xanthine | cytosol | 2.4.2.1 | J2S65_RS14400 [WP_048319886_1] | -
Purine-nucleoside phosphorylase (Adenosine) | Adenosine + Phosphate <-> Adenine + Alpha-D-Ribose 1-phosphate | cytosol | 2.4.2.1 | J2S65_RS14400 [WP_048319886_1] | -
Adenine deaminase | Adenine + H+ + H2O -> Hypoxanthine + Ammonium | cytosol | 3.5.4.2 | WP_032382984.1 | -
Hypoxanthine phosphoribosyltransferase (Hypoxanthine) | Hypoxanthine + 5-Phospho-alpha-D-ribose 1-diphosphate -> IMP + Diphosphate | cytosol | 2.4.2.8 | hpt [WP_027494374_1] or J2S65_RS23195 [WP_027497985_1] | -
Purine-nucleoside phosphorylase (Inosine) | Inosine + Phosphate <-> Hypoxanthine + Alpha-D-Ribose 1-phosphate | cytosol | 2.4.2.15 | J2S65_RS14400 [WP_048319886_1] | -
Purine-nucleoside phosphorylase (Deoxyinosine) | Deoxyinosine + Phosphate <-> 2-Deoxy-D-ribose 1-phosphate + Hypoxanthine | cytosol | 2.4.2.4 | J2S65_RS14400 [WP_048319886_1] | -
Purine-nucleoside phosphorylase (Deoxyadenosine) | Deoxyadenosine + Phosphate <-> 2-Deoxy-D-ribose 1-phosphate + Adenine | cytosol | 2.4.2.1 | J2S65_RS14400 [WP_048319886_1] | -
Purine-nucleoside phosphorylase (Deoxyguanosine) | Deoxyguanosine + Phosphate <-> 2-Deoxy-D-ribose 1-phosphate + Guanine | cytosol | 2.4.2.4 | J2S65_RS14400 [WP_048319886_1] | -
Thymidine phosphorylase | Phosphate + Thymidine <-> 2-Deoxy-D-ribose 1-phosphate + Thymine | cytosol | 2.4.2.4 | WP_032371014.1 | -
Guanine deaminase | Guanine + H+ + H2O -> Ammonium + Xanthine | cytosol | 3.5.4.3 | WP_032381323.1 | -
Xanthine dehydrogenase | H2O + NAD+ + Xanthine -> H+ + NADH + Urate | cytosol | 1.17.1.4 | WP_032383260.1 or WP_052055186.1 | -
Xanthine phosphoribosyltransferase | 5-Phospho-alpha-D-ribose 1-diphosphate + Xanthine -> Diphosphate + Xanthosine 5'-phosphate | cytosol | 2.4.2.8 | J2S65_RS23195 [WP_027497985_1] | -
5'-nucleotidase (XMP) | H2O + Xanthosine 5'-phosphate -> Phosphate + Xanthosine | cytosol | 3.1.3.5 | WP_032384026.1 | -
Guanine phosphoribosyltransferase | Guanine + 5-Phospho-alpha-D-ribose 1-diphosphate -> GMP + Diphosphate | cytosol | 2.4.2.8 | J2S65_RS23195 [WP_027497985_1] | -
Guanylate kinase (GMP:ATP) | ATP + GMP <-> ADP + GDP | cytosol | 2.7.4.8 | WP_032365744.1 | -
5'-nucleotidase (GMP) | GMP + H2O -> Guanosine + Phosphate | cytosol | 3.1.3.5 | WP_032384026.1 | -
Purine-nucleoside phosphorylase (Guanosine) | Guanosine + Phosphate <-> Guanine + Alpha-D-Ribose 1-phosphate | cytosol | 2.4.2.15 | J2S65_RS14400 [WP_048319886_1] | -
Pyrimidine-nucleoside phosphorylase (uracil) | Phosphate + Uridine <-> Alpha-D-Ribose 1-phosphate + Uracil | cytosol | 2.4.2.3 | WP_032381805.1 | -
Uracil phosphoribosyltransferase | 5-Phospho-alpha-D-ribose 1-diphosphate + Uracil -> Diphosphate + UMP | cytosol | 2.4.2.9 | WP_032382086.1 or upp [WP_032383959_1] | -
5'-nucleotidase (UMP) | H2O + UMP -> Phosphate + Uridine | cytosol | 3.1.3.5 | WP_032381414.1 or WP_032382110.1 or WP_032384026.1 | -
UMP kinase | ATP + UMP <-> ADP + UDP | cytosol | 2.7.4.4 | pyrH [WP_027496704_1] or WP_032384284.1 | -
Adenine phosphoribosyltransferase | Adenine + 5-Phospho-alpha-D-ribose 1-diphosphate -> AMP + Diphosphate | cytosol | 2.4.2.8 | WP_052054719.1 | -
Cytosine deaminase | Cytosine + H+ + H2O -> Ammonium + Uracil | cytosol | 3.5.4.1 | WP_032368971.1 or WP_032383551.1 or WP_032384138.1 | -
Cytidylate kinase (CMP) | ATP + CMP <-> ADP + CDP | cytosol | 2.7.4.25 | WP_032384284.1 | -
Nucleoside-diphosphate kinase (ATP:CDP) | ATP + CDP <-> ADP + CTP | cytosol | 2.7.4.6 | ndk [WP_027497557_1] | -
Nucleoside-triphosphatase (CTP) | CTP + H2O -> CDP + H+ + Phosphate | cytosol | 3.6.1.5 | WP_032366550.1 | -
Ribonucleoside-diphosphate reductase (CDP) | CDP + Reduced thioredoxin -> DCDP + H2O + Oxidized thioredoxin | cytosol | 1.17.4.1 | trxA [WP_008711582_1] or trxA [WP_027497260_1] or (WP_032383448.1 and WP_032383450.1) | -
Cytidylate kinase (dCMP) | ATP + DCMP <-> ADP + DCDP | cytosol | 2.7.4.25 | WP_032384284.1 | -
Nucleoside-diphosphate kinase (ATP:dCDP) | ATP + DCDP <-> ADP + DCTP | cytosol | 2.7.4.6 | ndk [WP_027497557_1] | -
DCTP deaminase | DCTP + H+ + H2O -> DUTP + Ammonium | cytosol | 3.5.4.13 | dcd [WP_027495411_1] | -
DUTP diphosphatase | DUTP + H2O -> DUMP + H+ + Diphosphate | cytosol | 3.6.1.23 | J2S65_RS11865 [WP_027496105_1] or WP_080729253.1 | -
5'-nucleotidase (dUMP) | DUMP + H2O -> Deoxyuridine + Phosphate | cytosol | 3.1.3.89 | WP_032381414.1 or WP_032382110.1 or WP_032384026.1 | -
Deoxyuridine kinase (ATP:Deoxyuridine) | ATP + Deoxyuridine -> ADP + DUMP + H+ | cytosol | 2.7.1.21 | - | -
Thymidylate synthase | DUMP + 5,10-Methylenetetrahydrofolate -> 7,8-Dihydrofolate + DTMP | cytosol | 2.1.1.45 | J2S65_RS11215 [WP_027495989_1] or WP_032366614.1 | -
DTMP kinase | ATP + DTMP <-> ADP + DTDP | cytosol | 2.7.4.9 | WP_032383485.1 | -
Nucleoside-diphosphate kinase (ATP:dTDP) | ATP + DTDP <-> ADP + DTTP | cytosol | 2.7.4.6 | ndk [WP_027497557_1] | -
Nucleoside triphosphate pyrophosphorylase (dttp) | DTTP + H2O -> DTMP + H+ + Diphosphate | cytosol | 3.6.1.19 | J2S65_RS11865 [WP_027496105_1] | -
Nucleoside-diphosphate kinase (ATP:dUDP) | ATP + DUDP <-> ADP + DUTP | cytosol | 2.7.4.6 | ndk [WP_027497557_1] | -
Nucleoside triphosphate pyrophosphorylase (dctp) | DCTP + H2O -> DCMP + H+ + Diphosphate | cytosol | 3.6.1.65 | J2S65_RS11865 [WP_027496105_1] or WP_032381364.1 | -
5'-nucleotidase (dCMP) | DCMP + H2O -> Deoxycytidine + Phosphate | cytosol | 3.1.3.89 | WP_032384026.1 | -
Nucleoside triphosphate pyrophosphorylase (ctp) | CTP + H2O -> CMP + H+ + Diphosphate | cytosol | 3.6.1.8 | J2S65_RS11865 [WP_027496105_1] or WP_032381364.1 | -
Ribonucleoside triphosphate reductase  CTP | CTP + Reduced thioredoxin -> DCTP + H2O + Oxidized thioredoxin | cytosol | 1.17.4.2 | trxA [WP_027497260_1] | -
Ribonucleoside-triphosphate reductase (CTP) (flavodoxin) | CTP + Flavodoxin (reduced) - obsolete -> DCTP + H2O + Flavodoxin (oxidized) - obsolete | cytosol | - | - | -
Diguanylate cyclase | 2 GTP -> 2 Diphosphate + Cyclic diguanosine monophosphate | cytosol | - | WP_027496295.1 or J2S65_RS01320 [WP_032369418_1] or WP_032381674.1 or WP_032381975.1 or WP_032384180.1 or WP_052053756.1 or WP_052054925.1 or WP_052054926.1 or WP_052054950.1 | -
GTP diphosphohydrolase | GTP + 2 H2O -> GMP + 2 H+ + 2 Phosphate | cytosol | 3.6.1.5 | WP_051365379.1 | -
GTP amine hydrolysis (spontaneous) | GTP + H+ + H2O -> Ammonium + XTP | cytosol | - | none (spontaneous) | -
Nucleoside triphosphate pyrophosphorylase (xtp) | H2O + XTP -> H+ + Diphosphate + Xanthosine 5'-phosphate | cytosol | 3.6.1.66 | WP_032370160.1 | -
Guanylate cyclase | GTP -> 3',5'-Cyclic GMP + Diphosphate | cytosol | 4.6.1.2 | garA [WP_027497168_1] | -
3',5'-cyclic-nucleotide phosphodiesterase | 3',5'-Cyclic GMP + H2O -> GMP + H+ | cytosol | 3.1.4.35 | WP_032382510.1 | -
Linear diguanylate phosphodiesterase | H2O + 5-Phosphoguanylyl(3->5)guanosine -> 2 GMP + H+ | cytosol | - | - | -
Nucleoside-diphosphate kinase (ATP:GDP) | ATP + GDP <-> ADP + GTP | cytosol | 2.7.4.6 | ndk [WP_027497557_1] | -
Nucleoside-diphosphate kinase (ATP:UDP) | ATP + UDP <-> ADP + UTP | cytosol | 2.7.4.6 | ndk [WP_027497557_1] | -
Nucleoside triphosphate pyrophosphorylase (utp) | H2O + UTP -> H+ + Diphosphate + UMP | cytosol | 3.6.1.8 | J2S65_RS11865 [WP_027496105_1] | -
Ribonucleoside triphosphate reductase  UTP | Reduced thioredoxin + UTP -> DUTP + H2O + Oxidized thioredoxin | cytosol | 1.17.4.2 | trxA [WP_027497260_1] | -
Nicotinate-nucleotide adenylyltransferase | ATP + H+ + Nicotinate D-ribonucleotide <-> Deamino-NAD+ + Diphosphate | cytosol | 2.7.7.18 | WP_080729947.1 | -
5'-nucleotidase (CMP) | CMP + H2O -> Cytidine + Phosphate | cytosol | 3.1.3.91 | WP_032384026.1 | -
Cytidine deaminase | Cytidine + H+ + H2O -> Ammonium + Uridine | cytosol | 3.5.4.5 | J2S65_RS14315 [WP_027496421_1] | -
5'-nucleotidase (AMP) | AMP + H2O -> Adenosine + Phosphate | cytosol | 3.1.3.5 | WP_032384026.1 | -
Adenosine deaminase | Adenosine + H+ + H2O -> Inosine + Ammonium | cytosol | 3.5.4.4 | WP_032382486.1 or J2S65_RS14355 [WP_052055112_1] | -
Adenosine kinase | Adenosine + ATP -> ADP + AMP + H+ | cytosol | 2.7.1.74 | WP_027497389.1 | -
Nucleoside-triphosphatase (GTP) | GTP + H2O -> GDP + H+ + Phosphate | cytosol | 3.6.5.6 | WP_032366550.1 | -
Nucleoside triphosphate pyrophosphorylase (gtp) | GTP + H2O -> GMP + H+ + Diphosphate | cytosol | 3.6.1.8 | J2S65_RS11865 [WP_027496105_1] | -
Nucleoside triphosphate pyrophosphorylase (atp) | ATP + H2O -> AMP + H+ + Diphosphate | cytosol | 3.6.1.8 | J2S65_RS11865 [WP_027496105_1] | -
Nucleoside triphosphate tripolyhydrolase | GTP + H2O -> Guanosine + Inorganic triphosphate | cytosol | - | WP_032382767.1 | -
Ribonucleoside-diphosphate reductase (ADP) | ADP + Reduced thioredoxin -> DADP + H2O + Oxidized thioredoxin | cytosol | 1.17.4.1 | trxA [WP_008711582_1] or trxA [WP_027497260_1] | -
Deoxyadenylate kinase | ATP + DAMP <-> ADP + DADP | cytosol | 2.7.4.3 | J2S65_RS04990 [WP_032371394_1] | -
Nucleoside-diphosphate kinase (ATP:dADP) | ATP + DADP <-> ADP + DATP | cytosol | 2.7.4.6 | ndk [WP_027497557_1] | -
DATP amine hydrolysis (spontaneous) | DATP + H+ + H2O -> DITP + Ammonium | cytosol | - | none (spontaneous) | -
Nucleoside triphosphate pyrophosphorylase (ditp) | DITP + H2O -> DIMP + H+ + Diphosphate | cytosol | 3.6.1.66 | WP_032370160.1 | -
5'-nucleotidase (dIMP) | DIMP + H2O -> Deoxyinosine + Phosphate | cytosol | - | WP_032384026.1 | -
Nucleoside triphosphate pyrophosphorylase (datp) | DATP + H2O -> DAMP + H+ + Diphosphate | cytosol | 3.6.1.19 | J2S65_RS11865 [WP_027496105_1] or J2S65_RS17110 [WP_032365079_1] | -
5'-nucleotidase (dAMP) | DAMP + H2O -> Deoxyadenosine + Phosphate | cytosol | 3.1.3.89 | WP_032384026.1 | -
Deoxyadenosine deaminase | Deoxyadenosine + H+ + H2O -> Deoxyinosine + Ammonium | cytosol | 3.5.4.4 | WP_032382486.1 | -
Ribonucleoside-diphosphate reductase (GDP) | GDP + Reduced thioredoxin -> DGDP + H2O + Oxidized thioredoxin | cytosol | 1.17.4.1 | trxA [WP_008711582_1] or trxA [WP_027497260_1] or (WP_032383448.1 and WP_032383450.1) | -
Deoxyguanylate kinase (dGMP:ATP) | ATP + DGMP <-> ADP + DGDP | cytosol | 2.7.4.8 | WP_032365744.1 | -
Nucleoside-diphosphate kinase (ATP:dGDP) | ATP + DGDP <-> ADP + DGTP | cytosol | 2.7.4.6 | ndk [WP_027497557_1] | -
Nucleoside triphosphate pyrophosphorylase (dgtp) | DGTP + H2O -> DGMP + H+ + Diphosphate | cytosol | 3.6.1.19 | J2S65_RS11865 [WP_027496105_1] | -
5'-nucleotidase (dGMP) | DGMP + H2O -> Deoxyguanosine + Phosphate | cytosol | 3.1.3.89 | WP_032384026.1 | -
Nucleoside triphosphate tripolyhydrolase | DGTP + H2O -> Deoxyguanosine + Inorganic triphosphate | cytosol | 3.1.5.1 | WP_032382767.1 | -
Ribonucleoside-diphosphate reductase (UDP) | Reduced thioredoxin + UDP -> DUDP + H2O + Oxidized thioredoxin | cytosol | 1.17.4.1 | trxA [WP_008711582_1] or trxA [WP_027497260_1] | -
Ribonucleoside triphosphate reductase  ATP | ATP + Reduced thioredoxin -> DATP + H2O + Oxidized thioredoxin | cytosol | 1.17.4.2 | trxA [WP_027497260_1] | -
Ribonucleoside triphosphate reductase  GTP | GTP + Reduced thioredoxin -> DGTP + H2O + Oxidized thioredoxin | cytosol | 1.17.4.2 | trxA [WP_027497260_1] | -

Subsystem: Nucleotide Salvage Pathway